pyrimidine ribonucleosides degradation in an organism or community that the file does not name
Subsystem of GCA_025147325.1 (dienerlab/2026_strain_course), a genome-scale metabolic model of an organism or community that the file does not name. It holds 4 reactions and 2 genes.

1. Cytidine aminohydrolase, EC 3.5.4.5
   H+ + H2O + Cytidine -> NH3 + Uridine  (cytosol)
   KEGG R01878; MetaNetX MNXR97039

2. Deoxycytidine aminohydrolase, EC 3.5.4.5
   H+ + H2O + Deoxycytidine -> NH3 + Deoxyuridine  (cytosol)
   KEGG R02485; MetaNetX MNXR97207

3. deoxyuridine:orthophosphate 2-deoxy-D-ribosyltransferase, EC 2.4.2.1
   Phosphate + Deoxyuridine <-> Uracil + deoxyribose-1-phosphate  (cytosol)
   Genes: CP102262_1_1322 or CP102262_1_3127
   KEGG R02484; MetaNetX MNXR97818

4. 5'-deoxy-5-fluorocytidine aminohydrolase, EC 3.5.4.5
   H+ + H2O + 5'-Deoxy-5-fluorocytidine -> NH3 + Doxifluridine  (cytosol)
   KEGG R08221; MetaNetX MNXR111785